One subsystem of gapfilled_cpd00104_c0 (C-CoMP-STC/GEM-mit1002), a genome-scale metabolic model of an organism or community that the file does not name: 12 reactions and 17 genes.
The model file names no subsystems; reactions are grouped by the subsystem or pathway that their identifiers have in BiGG, VMH, KEGG or MetaCyc, so a group may be only a fragment of its pathway.

- FAD + H+ + Octanoyl-CoA <-> FADH2 + (2E)-Octenoyl-CoA in the cytosol. Octanoyl-CoA:oxygen 2-oxidoreductase (EC 1.3.3.6, 1.3.99.-, 1.3.99.13), encoded by 2137 or 2784 or 1683 or 2233 or 2818 or 81.
- NAD + (S)-3-Hydroxybutyryl-CoA <-> NADH + H+ + Acetoacetyl-CoA in the cytosol. (S)-3-Hydroxybutanoyl-CoA:NAD+ oxidoreductase (EC 1.1.1.211, 1.1.1.35), encoded by 1681 or 1248 or 555 or 1273 or 555 or 2174 or 1681 or 1248 or 2481.
- 2 Acetyl-CoA <-> CoA + Acetoacetyl-CoA in the cytosol. Acetyl-CoA:acetyl-CoA C-acetyltransferase (EC 2.3.1.9), encoded by 1607 or 1682 or 554 or 1247 or 1682.
- FAD + H+ + Lauroyl-CoA <-> FADH2 + (2E)-Dodecenoyl-CoA in the cytosol. Lauroyl-CoA:(acceptor) 2,3-oxidoreductase (EC 1.3.3.6, 1.3.99.-, 1.3.99.13), encoded by 2784 or 1683 or 2233 or 2818 or 81.
- FAD + H+ + Decanoyl-CoA <-> FADH2 + (2E)-Decenoyl-CoA in the cytosol. Decanoyl-CoA:(acceptor) 2,3-oxidoreductase (EC 1.3.3.6, 1.3.99.-, 1.3.99.13), encoded by 2137 or 2784 or 1683 or 2233 or 2818 or 81.
- FAD + H+ + Glutaryl-CoA -> CO2 + Crotonyl-CoA + FADH2 in the cytosol. Glutaryl-CoA:(acceptor) 2,3-oxidoreductase (decarboxylating) (EC 1.3.99.7), encoded by 2784 or 1683 or 2233 or 2818 or 81.
- Crotonyl-CoA + FADH2 -> FAD + H+ + Butyryl-CoA in the cytosol. Butanoyl-CoA:oxygen 2-oxidoreductase (EC 1.3.3.6, 1.3.8.1, 1.3.99.-), encoded by 2784 or 1683 or 2233 or 2818 or 81 or 702.
- (S)-3-Hydroxybutyryl-CoA <-> H2O + Crotonyl-CoA in the cytosol. (S)-3-Hydroxybutanoyl-CoA hydro-lyase (EC 4.2.1.-, 4.2.1.17, 4.2.1.55), encoded by 1273 or 555 or 2174 or 1681 or 1248 or 2481.
- FAD + H+ + Myristoyl-CoA <-> FADH2 + (2E)-Tetradecenoyl-CoA in the cytosol. Tetradecanoyl-CoA:(acceptor) 2,3-oxidoreductase (EC 1.3.3.6, 1.3.99.-, 1.3.99.13), encoded by 2137 or 2784 or 1683 or 2233 or 2818 or 81.
- (S)-3-Hydroxybutyryl-CoA <-> (R)-3-Hydroxybutanoyl-CoA in the cytosol. (S)-3-Hydroxybutanoyl-CoA 3-epimerase (EC 5.1.2.3), encoded by 1681 or 1248 or 555.
- FAD + H+ + Palmitoyl-CoA <-> FADH2 + (2E)-Hexadecenoyl-CoA in the cytosol. Palmitoyl-CoA:oxygen 2-oxidoreductase (EC 1.3.3.6, 1.3.8.9, 1.3.99.-), encoded by 2137 or 2784 or 1683 or 2233 or 2818 or 81.
- FAD + H+ + Hexanoyl-CoA <-> FADH2 + (2E)-Hexenoyl-CoA in the cytosol. Hexanoyl-CoA:(acceptor) 2,3-oxidoreductase (EC 1.3.3.6, 1.3.8.1, 1.3.99.-), encoded by 2137 or 2784 or 1683 or 2233 or 2818 or 81 or 702.

Genes: 2137, 2784, 1683, 2233, 2818, 81, 1681, 1248, 555, 1273, 2174, 2481, 1607, 1682, 554, 1247, 702

Subsystem: Fatty Acid Degradation